One subsystem of Lactobacillus plantarum strain CIF17AN8 (Tjmoutinho/Lactobacillus), a genome-scale metabolic model of Lactiplantibacillus plantarum: 7 reactions and 7 genes.
The model file names no subsystems; reactions are grouped by the subsystem or pathway that their identifiers have in BiGG, VMH, KEGG or MetaCyc, so a group may be only a fragment of its pathway.

reaction | equation | compartment | EC | gene rule | PMID
(R)-Glycerate:NAD+ oxidoreductase | NAD + Glycerate ⇌ NADH + H+ + Tartronate semialdehyde | cytosol | 1.1.1.60 | 1590_._347_._peg_._2157 or 1590_._347_._peg_._2157 | -
(R)-Glycerate:NADP+ oxidoreductase | NADP + Glycerate ⇌ NADPH + H+ + Tartronate semialdehyde | cytosol | 1.1.1.60 | 1590_._347_._peg_._2157 or 1590_._347_._peg_._2157 | -
(R,R)-tartrate hydro-lyase (oxaloacetate-forming) | Tartrate → H2O + Oxaloacetate | cytosol | 4.2.1.32 | 1590_._347_._peg_._1923 or 1590_._347_._peg_._1924 | -
Glycolate:NADP+ oxidoreductase | NADP + Glycolate ⇌ NADPH + Glyoxalate + H+ | cytosol | 1.1.1.26, 1.1.1.79 | 1590_._347_._peg_._1224 and 1590_._347_._peg_._1224 | -
Glycolate:NAD+ oxidoreductase | NAD + Glycolate ⇌ NADH + Glyoxalate + H+ | cytosol | 1.1.1.26, 1.1.1.29, 1.1.99.14 | (1590_._347_._peg_._1224 and 1590_._347_._peg_._1224) or 1590_._347_._peg_._1224 | -
glycine synthase | NAD + Glycine + Tetrahydrofolate ⇌ NADH + CO2 + NH3 + 5-10-Methylenetetrahydrofolate | cytosol | 1.4.4.2, 1.8.1.4, 2.1.2.10 | 1590_._347_._peg_._1503 | -
hydroxypyruvate carboxy-lyase (glycolaldehyde-forming) | H+ + Hydroxypyruvate ⇌ CO2 + Glycolaldehyde | cytosol | 4.1.1.40 | 1590_._347_._peg_._1409 or 1590_._347_._peg_._2592 | -

Genes: 1590_._347_._peg_._2157, 1590_._347_._peg_._1923, 1590_._347_._peg_._1924, 1590_._347_._peg_._1224, 1590_._347_._peg_._1503, 1590_._347_._peg_._1409, 1590_._347_._peg_._2592

Subsystem: Glyoxylate and dicarboxylate metabolism